Path2Models BMID000000142303: Purine metabolism
Organism: Bifidobacterium animalis subsp. lactis Bi-07
66 reactions and 45 genes.
The model assigns no subsystems; reactions are grouped by the KEGG pathway of their KEGG reaction, so a group may be only a fragment of its pathway. Arrows are two-way because the pipeline did not curate directions.

1. ATP:pyruvate 2-O-phosphotransferase (MNXR4545_i), EC 2.7.1.40
   pyruvate + ATP <=> H(+) + ADP + phosphoenolpyruvate  (intracellular)
   Genes: W91_1007
   KEGG R00200

2. GTP:pyruvate 2-O-phosphotransferase (MNXR59149_i), EC 2.7.1.40
   H(+) + pyruvate + GTP <=> H(+) + GDP(2-) + phosphoenolpyruvate  (intracellular)
   Genes: W91_1007
   KEGG R00430

3. 2'-Deoxyguanosine 5'-diphosphate:oxidized-thioredoxin 2'-oxidoreductase (MNXR55888_i), EC 1.17.4.1
   thioredoxin + GDP(2-) <=> thioredoxin disulfide + H2O + dGDP  (intracellular)
   Genes: W91_0338 or W91_0339
   KEGG R02019

4. ATP:dGMP phosphotransferase (MNXR55214_i), EC 2.7.4.12, 2.7.4.8
   dGDP + ADP <=> ATP + dGMP(2-)  (intracellular)
   Genes: W91_0653
   KEGG R02090

5. 2'-Deoxyguanosine 5'-monophosphate phosphohydrolase (MNXR3881_i), EC 3.1.3.2, 3.1.3.31, 3.1.3.5, 3.1.3.6, 3.6.1.11
   H2O + dGMP(2-) <=> 2'-deoxyguanosine + phosphate  (intracellular)
   Genes: W91_0483
   KEGG R01968

6. ATP:deoxyguanosine 5'-phosphotransferase (MNXR1527_i), EC 2.7.1.113, 2.7.1.74
   H(+) + dGMP(2-) + ADP <=> ATP + 2'-deoxyguanosine  (intracellular)
   Genes: W91_0483
   KEGG R01967

7. 2'-Deoxyguanosine 5'-triphosphate diphosphohydrolase (MNXR3894_i), EC 3.5.4.25, 3.6.1.-, 3.6.1.19, 3.6.1.23, 3.6.1.55, 3.6.1.56
   H2O + dGTP(3-) <=> H(+) + diphosphate(3-) + dGMP(2-)  (intracellular)
   Genes: W91_0294
   KEGG R01855

8. 5-phosphoribosylamine:diphosphate phospho-alpha-D-ribosyltransferase (glutamate-amidating) (MNXR55597_i), EC 2.4.2.14
   H2O + L-glutamine zwitterion + 5-phosphoribosyl diphosphate <=> diphosphate(3-) + 5-phosphonato-D-ribosylaminium(1-) + L-glutamate  (intracellular)
   Genes: W91_0620
   KEGG R01072

9. Xanthosine-5'-phosphate:L-glutamine amido-ligase (AMP-forming) (MNXR32727_i), EC 6.3.4.1, 6.3.5.2
   H2O + 5'-xanthylate(2-) + ATP + L-glutamine zwitterion <=> 2 H(+) + diphosphate(3-) + GMP(3-) + AMP + L-glutamate  (intracellular)
   Genes: W91_0993
   KEGG R01231

10. 5'-Phosphoribosylformylglycinamide:L-glutamine amido-ligase (ADP-forming) (MNXR55855_i), EC 6.3.5.3
   H2O + ATP + L-glutamine zwitterion + N(2)-formyl-N(1)-(5-phospho-D-ribosyl)glycinamide(2-) <=> H(+) + 2-(Formamido)-N1-(5-prime-phosphoribosyl)acetamidine + ADP + L-glutamate + phosphate  (intracellular)
   Genes: W91_0634
   KEGG R04463

11. 2-(Formamido)-N1-(5-phosphoribosyl)acetamidine cyclo-ligase (ADP-forming) (MNXR55853_i), EC 6.3.3.1
   H(+) + ATP + 2-(Formamido)-N1-(5-prime-phosphoribosyl)acetamidine <=> H(+) + 5-amino-1-(5-phosphonato-D-ribosyl)imidazol-3-ium + ADP + phosphate  (intracellular)
   Genes: W91_0619
   KEGG R04208

12. 5-amino-1-(5-phospho-D-ribosyl)imidazole:carbon-dioxide ligase (ADP-forming) (MNXR590_i), EC 6.3.4.18
   2 H(+) + 5-carboxylatoamino-1-(5-O-phosphonato-D-ribosyl)imidazole(3-) + ADP + phosphate <=> ATP + 5-amino-1-(5-phosphonato-D-ribosyl)imidazol-3-ium + bicarbonate  (intracellular)
   Genes: W91_0614
   KEGG R07404

13. Xanthosine-5'-phosphate:ammonia ligase (AMP-forming) (MNXR2788_i), EC 6.3.4.1, 6.3.5.2
   2 H(+) + diphosphate(3-) + GMP(3-) + AMP <=> NH4(+) + 5'-xanthylate(2-) + ATP  (intracellular)
   Genes: W91_0993
   KEGG R01230

14. Deoxyadenosine aminohydrolase (MNXR1403_i), EC 3.5.4.17, 3.5.4.4
   H(+) + H2O + 2'-deoxyadenosine <=> NH4(+) + 2'-deoxyinosine  (intracellular)
   Genes: W91_0982
   KEGG R02556

15. Adenosine aminohydrolase (MNXR466_i), EC 3.5.4.4
   H(+) + H2O + adenosine <=> NH4(+) + inosine  (intracellular)
   Genes: W91_0982
   KEGG R01560

16. Inosine 5'-monophosphate phosphohydrolase (MNXR3873_i), EC 3.1.3.1, 3.1.3.31, 3.1.3.5
   inosine + phosphate <=> IMP(2-) + H2O  (intracellular)
   Genes: W91_0483
   KEGG R01126

17. IMP:L-aspartate ligase (GDP-forming) (MNXR54990_i), EC 6.3.4.4
   H(+) + IMP(2-) + L-aspartate(1-) + GTP <=> 2 H(+) + GDP(2-) + N(6)-(1,2-dicarboxylatoethyl)-AMP(4-) + phosphate  (intracellular)
   Genes: W91_0128
   KEGG R01135

18. N6-(1,2-dicarboxyethyl)AMP AMP-lyase (fumarate-forming) (MNXR514_i), EC 4.3.2.2
   AMP + fumarate(2-) <=> N(6)-(1,2-dicarboxylatoethyl)-AMP(4-)  (intracellular)
   Genes: W91_0669
   KEGG R01083

19. ATP:GMP phosphotransferase (MNXR55568_i), EC 2.7.4.8
   H(+) + GMP(3-) + ATP <=> GDP(2-) + ADP  (intracellular)
   Genes: W91_0653
   KEGG R00332

20. polyribonucleotide:phosphate guanylyltransferase (MNXR59154_i), EC 2.7.7.8
   A 3'-phosphopolynucleotide + phosphate <=> GDP(2-) + A 3'-phosphopolynucleotide  (intracellular)
   Genes: W91_0335
   KEGG R00439

21. polyribonucleotide:phosphate adenylyltransferase (MNXR59152_i), EC 2.7.7.8
   A 3'-phosphopolynucleotide + phosphate <=> A 3'-phosphopolynucleotide + ADP  (intracellular)
   Genes: W91_0335
   KEGG R00437

22. ATP:polynucleotide adenylyltransferase (MNXR59150_i), EC 2.7.7.19, 2.7.7.48, 2.7.7.6
   ATP + A 3'-phosphopolynucleotide <=> diphosphate(3-) + A 3'-phosphopolynucleotide  (intracellular)
   Genes: W91_0423 or W91_0655 or W91_1379 or W91_1380
   KEGG R00435

23. GTP:RNA guanylyltransferase (DNA-directed) (MNXR59156_i), EC 2.7.7.48, 2.7.7.6
   A 3'-phosphopolynucleotide + GTP <=> diphosphate(3-) + A 3'-phosphopolynucleotide  (intracellular)
   Genes: W91_0423 or W91_0655 or W91_1379 or W91_1380
   KEGG R00441

24. Deoxyadenosine 5'-triphosphate:DNA deoxynucleotidyltransferase (DNA-directed) (MNXR14582_i), EC 2.7.7.7
   diphosphate(3-) + DNA <=> dATP + DNA  (intracellular)
   Genes: W91_0002 or W91_0214 or W91_0227 or W91_0782 or W91_1003 or W91_1258 or W91_1310
   KEGG R00375

25. 2'-Deoxyadenosine 5'-triphosphate:oxydized-thioredoxin 2'-oxidoreductase (MNXR4645_i), EC 1.17.4.2
   thioredoxin + ATP <=> thioredoxin disulfide + H2O + dATP  (intracellular)
   Genes: W91_1352
   KEGG R02014

26. dATP:pyruvate 2-O-phosphotransferase (MNXR59224_i), EC 2.7.1.40
   pyruvate + dATP <=> H(+) + dADP + phosphoenolpyruvate  (intracellular)
   Genes: W91_1007
   KEGG R01138

27. 2'-Deoxyadenosine 5'-diphosphate:oxidized-thioredoxin 2'-oxidoreductase (MNXR55886_i), EC 1.17.4.1
   thioredoxin + ADP <=> thioredoxin disulfide + H2O + dADP  (intracellular)
   Genes: W91_0338 or W91_0339
   KEGG R02017

28. ATP:dAMP phosphotransferase (MNXR55198_i), EC 2.7.4.11, 2.7.4.3
   dADP + ADP <=> ATP + dAMP  (intracellular)
   Genes: W91_0419
   KEGG R01547

29. 2'-Deoxyadenosine 5'-monophosphate phosphohydrolase (MNXR3879_i), EC 3.1.3.5
   H2O + dAMP <=> 2'-deoxyadenosine + phosphate  (intracellular)
   Genes: W91_0483
   KEGG R02088

30. ATP:deoxyadenosine 5'-phosphotransferase (MNXR1405_i), EC 2.7.1.74, 2.7.1.76
   H(+) + dAMP + ADP <=> ATP + 2'-deoxyadenosine  (intracellular)
   Genes: W91_0483
   KEGG R02089

31. ATP:dADP phosphotransferase (MNXR55765_i), EC 2.7.4.6
   ATP + dADP <=> dATP + ADP  (intracellular)
   Genes: W91_1007
   KEGG R01137

32. 2'-Deoxyguanosine 5'-triphosphate:oxydized-thioredoxin 2'-oxidoreductase (MNXR4647_i), EC 1.17.4.2
   thioredoxin + GTP <=> thioredoxin disulfide + H2O + dGTP(3-)  (intracellular)
   Genes: W91_1352
   KEGG R02020

33. Deoxyguanosine 5'-triphosphate:DNA deoxynucleotidyltransferase (DNA-directed) (MNXR14583_i), EC 2.7.7.7
   diphosphate(3-) + DNA <=> dGTP(3-) + DNA  (intracellular)
   Genes: W91_0002 or W91_0214 or W91_0227 or W91_0782 or W91_1003 or W91_1258 or W91_1310
   KEGG R00376

34. dGTP:pyruvate 2-O-phosphotransferase (MNXR59293_i), EC 2.7.1.40
   pyruvate + dGTP(3-) <=> H(+) + dGDP + phosphoenolpyruvate  (intracellular)
   Genes: W91_1007
   KEGG R01858

35. ATP:dGDP phosphotransferase (MNXR55762_i), EC 2.7.4.6
   H(+) + ATP + dGDP <=> dGTP(3-) + ADP  (intracellular)
   Genes: W91_1007
   KEGG R01857

36. AMP:diphosphate phospho-D-ribosyltransferase (MNXR54984_i), EC 2.4.2.7, 2.4.2.8
   adenine + 5-phosphoribosyl diphosphate <=> diphosphate(3-) + AMP  (intracellular)
   Genes: W91_0840
   KEGG R00190

37. IMP:diphosphate phospho-D-ribosyltransferase (MNXR55640_i), EC 2.4.2.8
   hypoxanthine + 5-phosphoribosyl diphosphate <=> diphosphate(3-) + IMP(2-)  (intracellular)
   Genes: W91_0515
   KEGG R01132

38. IMP:NAD+ oxidoreductase (MNXR3100_i), EC 1.1.1.205
   H(+) + NADH(2-) + 5'-xanthylate(2-) <=> IMP(2-) + H2O + NAD(+)  (intracellular)
   Genes: W91_0547 or W91_0793
   KEGG R01130

39. Inosine 5'-triphosphate pyrophosphohydrolase (MNXR3904_i), EC 3.6.1.-, 3.6.1.19, 3.6.1.8
   H2O + ITP(3-) <=> H(+) + diphosphate(3-) + IMP(2-)  (intracellular)
   Genes: W91_0294
   KEGG R00720

40. IMP 1,2-hydrolase (decyclizing) (MNXR3099_i), EC 2.1.2.3, 3.5.4.10
   IMP(2-) + H2O <=> 5-formamido-1-(5-phospho-D-ribosyl)imidazole-4-carboxamide(2-)  (intracellular)
   Genes: W91_0836
   KEGG R01127

41. 10-Formyltetrahydrofolate:5'-phosphoribosyl-5-amino-4-imidazolecarboxamide formyltransferase (MNXR588_i), EC 2.1.2.3
   10-formyltetrahydrofolate(2-) + 5-amino-1-(5-phospho-D-ribosyl)imidazole-4-carboxamide(2-) <=> 5-formamido-1-(5-phospho-D-ribosyl)imidazole-4-carboxamide(2-) + (6S)-5,6,7,8-tetrahydrofolate  (intracellular)
   Genes: W91_0836 or W91_0232 or W91_0636
   KEGG R04560

42. 5-formaminoimidazole-4-carboxamide-1-beta-D-ribofuranosyl 5'-monophosphate synthetase (MNXR589_i), EC 6.3.4.-
   ATP + 5-amino-1-(5-phospho-D-ribosyl)imidazole-4-carboxamide(2-) + formate <=> 5-formamido-1-(5-phospho-D-ribosyl)imidazole-4-carboxamide(2-) + ADP + phosphate  (intracellular)
   Genes: W91_0836
   KEGG R06975

43. 10-Formyltetrahydrofolate:5'-phosphoribosylglycinamide formyltransferase (MNXR2551_i), EC 2.1.2.2
   H(+) + N(2)-formyl-N(1)-(5-phospho-D-ribosyl)glycinamide(2-) + (6S)-5,6,7,8-tetrahydrofolate <=> 10-formyltetrahydrofolate(2-) + N(1)-(5-phospho-D-ribosyl)glycinamide(1-)  (intracellular)
   Genes: W91_0636 or W91_0232 or W91_0836
   KEGG R04325

44. 5-Phospho-D-ribosylamine:glycine ligase (ADP-forming) (MNXR4421_i), EC 6.3.4.13
   H(+) + N(1)-(5-phospho-D-ribosyl)glycinamide(1-) + ADP + phosphate <=> glycine + ATP + 5-phosphonato-D-ribosylaminium(1-)  (intracellular)
   Genes: W91_0618
   KEGG R04144

45. 5'-Inosinate phosphoribohydrolase (MNXR56494_i), EC 3.2.2.12
   hypoxanthine + D-ribose 5-phosphate <=> IMP(2-) + H2O  (intracellular)
   Genes: W91_0515
   KEGG R01128

46. XMP:pyrophosphate phosphoribosyltransferase (MNXR56050_i), EC 2.4.2.22, 2.4.2.8
   9H-xanthine + 5-phosphoribosyl diphosphate <=> diphosphate(3-) + 5'-xanthylate(2-)  (intracellular)
   Genes: W91_0515 or W91_0969
   KEGG R02142

47. GMP:diphosphate 5-phospho-alpha-D-ribosyltransferase (MNXR55611_i), EC 2.4.2.22, 2.4.2.7, 2.4.2.8
   guanine + 5-phosphoribosyl diphosphate <=> diphosphate(3-) + GMP(3-)  (intracellular)
   Genes: W91_0515 or W91_0969 or W91_0840
   KEGG R01229

48. Guanosine 5'-monophosphate phosphohydrolase (MNXR3882_i), EC 3.1.3.1, 3.1.3.2, 3.1.3.25, 3.1.3.31, 3.1.3.5, 3.1.3.6, 3.6.1.11
   guanosine + phosphate <=> GMP(3-) + H2O  (intracellular)
   Genes: W91_0483
   KEGG R01227

49. GTP diphosphohydrolase (diphosphate-forming) (MNXR3897_i), EC 3.5.4.25, 3.6.1.19, 3.6.1.55, 3.6.1.8, 3.6.1.9
   H2O + GTP <=> H(+) + diphosphate(3-) + GMP(3-)  (intracellular)
   Genes: W91_0294
   KEGG R00426

50. XTP pyrophosphohydrolase (MNXR3896_i), EC 3.6.1.-, 3.6.1.19
   H(+) + diphosphate(3-) + 5'-xanthylate(2-) <=> XTP(3-) + H2O  (intracellular)
   Genes: W91_0294
   KEGG R02720

51. 2'-Deoxyinosine-5'-triphosphate pyrophosphohydrolase (MNXR55792_i), EC 3.6.1.-, 3.6.1.19
   dITP + H2O <=> H(+) + diphosphate(3-) + dIMP  (intracellular)
   Genes: W91_0294
   KEGG R03531

52. 1-(5'-Phosphoribosyl)-5-amino-4-imidazolecarboxamide:pyrophosphate phosphoribosyltransferase (MNXR54985_i), EC 2.4.2.7
   5-phosphoribosyl diphosphate + 5-amino-4-imidazolecarboxyamide <=> diphosphate(3-) + 5-amino-1-(5-phospho-D-ribosyl)imidazole-4-carboxamide(2-)  (intracellular)
   Genes: W91_0840
   KEGG R04378

53. 1-(5'-Phosphoribosyl)-5-amino-4-(N-succinocarboxamide)-imidazole AMP-lyase (MNXR515_i), EC 4.3.2.2
   (2S)-2-[5-amino-1-(5-O-phosphonato-beta-D-ribosyl)imidazole-4-carboxamido]succinate <=> 5-amino-1-(5-phospho-D-ribosyl)imidazole-4-carboxamide(2-) + fumarate(2-)  (intracellular)
   Genes: W91_0669
   KEGG R04559

54. Xanthosine 5'-phosphate phosphohydrolase (MNXR3872_i), EC 3.1.3.5
   H2O + 5'-xanthylate(2-) <=> xanthosine + phosphate  (intracellular)
   Genes: W91_0483
   KEGG R02719

55. ATP:GDP phosphotransferase (MNXR55757_i), EC 2.7.4.6, 2.7.4.8
   H(+) + GTP + ADP <=> ATP + GDP(2-)  (intracellular)
   Genes: W91_1007
   KEGG R00330

56. ATP:D-ribose-5-phosphate diphosphotransferase (MNXR55861_i), EC 2.7.6.1
   H(+) + AMP + 5-phosphoribosyl diphosphate <=> ATP + D-ribose 5-phosphate  (intracellular)
   Genes: W91_0767 or W91_1526
   KEGG R01049

57. D-Ribose 1,5-phosphomutase (MNXR55844_i), EC 5.4.2.2, 5.4.2.7
   alpha-D-ribose 1-phosphate(2-) <=> D-ribose 5-phosphate  (intracellular)
   Genes: W91_0441
   KEGG R01057

58. ADP-ribose ribophosphohydrolase (MNXR54983_i), EC 3.6.1.-, 3.6.1.13, 3.6.1.21, 3.6.1.53
   H2O + ADP-D-ribose <=> 2 H(+) + AMP + D-ribose 5-phosphate  (intracellular)
   Genes: W91_1005
   KEGG R01054

59. 1-(5-Phosphoribosyl)-5-amino-4-carboxyimidazole:L-aspartate ligase (ADP-forming) (MNXR4425_i), EC 6.3.2.6
   H(+) + (2S)-2-[5-amino-1-(5-O-phosphonato-beta-D-ribosyl)imidazole-4-carboxamido]succinate + ADP + phosphate <=> ATP + L-aspartate(1-) + 5-amino-1-(5-phosphonato-D-ribosyl)imidazole-4-carboxylate  (intracellular)
   Genes: W91_0635
   KEGG R04591

60. 5-carboxyamino-1-(5-phospho-D-ribosyl)imidazole carboxymutase (MNXR591_i), EC 5.4.99.18
   5-amino-1-(5-phosphonato-D-ribosyl)imidazole-4-carboxylate <=> 5-carboxylatoamino-1-(5-O-phosphonato-D-ribosyl)imidazole(3-)  (intracellular)
   Genes: W91_0613
   KEGG R07405

61. ATP:AMP phosphotransferase (MNXR479_i), EC 2.7.4.3
   AMP + ATP <=> 2 ADP  (intracellular)
   Genes: W91_0419
   KEGG R00127

62. guanosine 3'-diphosphate 5'-triphosphate 5'-phosphohydrolase (MNXR55609_i), EC 3.6.1.11, 3.6.1.40
   2 H(+) + guanosine 3',5'-bis(diphosphate) + phosphate <=> H(+) + guanosine 3'-diphosphate 5'-triphosphate + H2O  (intracellular)
   Genes: W91_1038
   KEGG R03409

63. ATP:GTP 3'-diphosphotransferase (MNXR55610_i), EC 2.7.6.5
   H(+) + AMP + guanosine 3'-diphosphate 5'-triphosphate <=> ATP + GTP  (intracellular)
   Genes: W91_1117
   KEGG R00429

64. ATP:ADP phosphatransferase (MNXR883_i), EC 2.4.2.12, 2.7.4.6, 3.6.4.10
   ATP + ADP <=> ATP + ADP  (intracellular)
   Genes: W91_1007
   KEGG R00124

65. ATP:adenosine 5'-phosphotransferase (MNXR486_i), EC 2.7.1.20, 2.7.1.74
   H(+) + AMP + ADP <=> adenosine + ATP  (intracellular)
   Genes: W91_0483
   KEGG R00185

66. Adenosine 5'-monophosphate phosphohydrolase (MNXR3880_i), EC 3.1.3.1, 3.1.3.2, 3.1.3.31, 3.1.3.5, 3.1.3.6, 3.6.1.11, 3.6.1.5, 3.6.1.9
   adenosine + phosphate <=> AMP + H2O  (intracellular)
   Genes: W91_0483
   KEGG R00183